One subsystem of AGORA 1.03 Bifidobacterium breve UCC2003 (NCIMB8807), a genome-scale metabolic model of Bifidobacterium breve UCC2003 (NCIMB8807): 3 reactions and 1 gene.

1. Myo-Inositol 1-Phosphatase, EC 3.1.3.25
   H2O + 1D-myo-inositol 1-phosphate(2-) => myo-inositol + phosphate  (cytosol)
   Genes: 326426.7.peg.1497

2. Myo-Inositol 3-Phosphatase, EC 3.1.3.25
   H2O + 1D-myo-inositol 3-phosphate(2-) => myo-inositol + phosphate  (cytosol)
   Genes: 326426.7.peg.1497

3. Myo-Inositol 4-Phosphatase, EC 3.1.3.25
   H2O + 1D-myo-inositol 4-phosphate(2-) => myo-inositol + phosphate  (cytosol)
   Genes: 326426.7.peg.1497

Subsystem: Inositol phosphate metabolism